A KEGG organism pathway
Organism: Burkholderia multivorans ATCC BAA-247 (Prokaryotes > Bacteria > Betaproteobacteria > Burkholderia)
Genes are placed on KEGG's reference pathway by orthology. The organism may not use every step.

Reactions
  Geranylgeranyl diphosphate => Prephytoene diphosphate. 2 Geranylgeranyl diphosphate <=> Diphosphate + Prephytoene diphosphate (R02065, EC 2.5.1.32). Catalysed by 15-cis-phytoene synthase: hpnD (NP80_1999).
  Prephytoene diphosphate => 15-cis-Phytoene. Prephytoene diphosphate <=> Diphosphate + 15-cis-Phytoene (R04218, EC 2.5.1.32). Catalysed by 15-cis-phytoene synthase: hpnD.
  Prephytoene diphosphate => 15-cis-Phytoene. Prephytoene diphosphate <=> all-trans-Phytoene + Diphosphate (R07270, EC 2.5.1.32). Catalysed by 15-cis-phytoene synthase: hpnD.

This pathway is Carotenoid biosynthesis - Burkholderia multivorans ATCC BAA-247.
KEGG pathway bmul00906
Class: Metabolism > Metabolism of terpenoids and polyketides
